Pathway: Integrated stress response (ISR) signaling pathway - Sphingopyxis sp. USTB-05
KEGG pathway spus04156
Organism: Sphingopyxis sp. USTB-05 (Prokaryotes > Bacteria > Alphaproteobacteria > Sphingopyxis)
Genes are placed on KEGG's reference pathway by orthology. The organism may not use every step.
Only part of this genome's gene assignments is listed here.
Class: Cellular Processes > Cell growth and death

[Genes]
- dnaK (KEC45_00420): (GenBank) molecular chaperone DnaK [K04043]
- groL (KEC45_01170): (GenBank) chaperonin GroEL [K04077; EC 5.6.1.7]
- groL (KEC45_11085): (GenBank) chaperonin GroEL [K04077; EC 5.6.1.7]
